One subsystem of Lactobacillus silagei JCM 19001 strain IWT126 (Tjmoutinho/Lactobacillus), a genome-scale metabolic model of Secundilactobacillus silagei JCM 19001: 105 reactions and 76 genes.
The model file names no subsystems; reactions are grouped by the subsystem or pathway that their identifiers have in BiGG, VMH, KEGG or MetaCyc, so a group may be only a fragment of its pathway.

- 2 H+ [cytosol] + H2 [cytosol] + Ubiquinone-8 [cytosol] -> 2 H+ [extracellular] + Ubiquinol-8 [cytosol]. hydrogenase (ubiquinone-8: 2 protons) (EC 1.18.99.1), encoded by 1302250_._4_._peg_._344.
- H2O [cytosol] + ATP [cytosol] + L-methionine R-oxide [extracellular] -> ADP [cytosol] + Phosphate [cytosol] + H+ [cytosol] + L-methionine R-oxide [cytosol]. L-methionine R-oxide transport via ABC system, encoded by (1302250_._4_._peg_._1074 or 1302250_._4_._peg_._775 or 1302250_._4_._peg_._798) and (1302250_._4_._peg_._1075 or 1302250_._4_._peg_._773 or 1302250_._4_._peg_._797).
- H2O [cytosol] + ATP [cytosol] + Pb [cytosol] -> ADP [cytosol] + Phosphate [cytosol] + H+ [cytosol] + Pb [extracellular]. Lead (Pb+2) ABC transporter, encoded by 1302250_._4_._peg_._856 or 1302250_._4_._peg_._864 or 1302250_._4_._peg_._867.
- Glycine [extracellular] + H+ [extracellular] <-> Glycine [cytosol] + H+ [cytosol]. glycine transport in/out via proton symport (EC 2.A.3.1.-), encoded by 1302250_._4_._peg_._208 or 1302250_._4_._peg_._2259 or 1302250_._4_._peg_._385 or 1302250_._4_._peg_._818.
- H2O [cytosol] + ATP [cytosol] + L-alanylglycine [extracellular] -> ADP [cytosol] + Phosphate [cytosol] + H+ [cytosol] + L-alanylglycine [cytosol]. oligopeptide-transporting ATPase (EC 3.6.3.23, 3.A.1.5.-), encoded by 1302250_._4_._peg_._174 or 1302250_._4_._peg_._172 or 1302250_._4_._peg_._173 or (1302250_._4_._peg_._1345 or 1302250_._4_._peg_._170 or 1302250_._4_._peg_._1897 or 1302250_._4_._peg_._2312 or 1302250_._4_._peg_._30).
- H2O [cytosol] + ATP [cytosol] + ala-L-Thr-L [extracellular] -> ADP [cytosol] + Phosphate [cytosol] + H+ [cytosol] + ala-L-Thr-L [cytosol]. Dipeptide transport via ABC system (ala-thr) (EC 3.A.1.5.-), encoded by 1302250_._4_._peg_._174 or 1302250_._4_._peg_._172 or 1302250_._4_._peg_._173 or (1302250_._4_._peg_._1345 or 1302250_._4_._peg_._170 or 1302250_._4_._peg_._1897 or 1302250_._4_._peg_._2312 or 1302250_._4_._peg_._30).
- H2O [cytosol] + ATP [cytosol] + ala-L-glu-L [extracellular] -> ADP [cytosol] + Phosphate [cytosol] + H+ [cytosol] + ala-L-glu-L [cytosol]. Dipeptide transport via ABC system (ala-glu) (EC 3.A.1.5.-), encoded by 1302250_._4_._peg_._174 or 1302250_._4_._peg_._172 or 1302250_._4_._peg_._173 or (1302250_._4_._peg_._1345 or 1302250_._4_._peg_._170 or 1302250_._4_._peg_._1897 or 1302250_._4_._peg_._2312 or 1302250_._4_._peg_._30).
- Phosphoenolpyruvate [cytosol] + Salicin [extracellular] <-> Pyruvate [cytosol] + Salicin-6P [cytosol]. salicin transport via PEP:Pyr PTS, encoded by 1302250_._4_._peg_._724.
- Phosphoenolpyruvate [cytosol] + GLUM [extracellular] <-> Pyruvate [cytosol] + D-Glucosamine phosphate [cytosol]. D-glucosamine transport via PEP:Pyr PTS, encoded by 1302250_._4_._peg_._724.
- Phosphoenolpyruvate [cytosol] + D-Fructose [extracellular] <-> Pyruvate [cytosol] + D-fructose-1-phosphate [cytosol]. D-fructose transport via PEP:Pyr PTS, encoded by 1302250_._4_._peg_._724.
- Phosphoenolpyruvate [cytosol] + D-Mannitol [extracellular] <-> Pyruvate [cytosol] + D-mannitol-1-phosphate [cytosol]. mannitol transport via PEP:Pyr PTS, encoded by 1302250_._4_._peg_._724.
- Phosphoenolpyruvate [cytosol] + Maltose [extracellular] <-> Pyruvate [cytosol] + maltose-6-phosphate [cytosol]. maltose transport via PEP:Pyr PTS, encoded by 1302250_._4_._peg_._724.
- Phosphoenolpyruvate [cytosol] + Sucrose [extracellular] <-> Pyruvate [cytosol] + 6-Phosphosucrose [cytosol]. sucrose transport via PEP:Pyr PTS, encoded by 1302250_._4_._peg_._724.
- Phosphoenolpyruvate [cytosol] + Dulcose [extracellular] <-> Pyruvate [cytosol] + Galactitol 1-phosphate [cytosol]. Galactitol transport via PEP:Pyr PTS, encoded by 1302250_._4_._peg_._724.
- Phosphoenolpyruvate [cytosol] + N-Acetyl-D-glucosamine [extracellular] <-> Pyruvate [cytosol] + N-Acetyl-D-glucosamine 6-phosphate [cytosol]. N-Acetyl-D-glucosamine transport via PEP:Pyr PTS, encoded by 1302250_._4_._peg_._724.
- Phosphoenolpyruvate [cytosol] + Ursin [extracellular] <-> Pyruvate [cytosol] + Arbutin-6P [cytosol]. arbutin transport via PEP:Pyr PTS, encoded by 1302250_._4_._peg_._724.
- Phosphoenolpyruvate [cytosol] + Sorbitol [extracellular] <-> Pyruvate [cytosol] + Sorbitol 6-phosphate [cytosol]. D-sorbitol transport via PEP:Pyr PTS, encoded by 1302250_._4_._peg_._724.
- Phosphoenolpyruvate [cytosol] + D-Mannose [extracellular] <-> Pyruvate [cytosol] + D-mannose-6-phosphate [cytosol]. D-mannose transport via PEP:Pyr PTS, encoded by 1302250_._4_._peg_._724 and 1302250_._4_._peg_._892 and 1302250_._4_._peg_._892.
- D-Glucose [extracellular] + Phosphoenolpyruvate [cytosol] <-> Pyruvate [cytosol] + D-glucose-6-phosphate [cytosol]. D-glucose transport via PEP:Pyr PTS, encoded by 1302250_._4_._peg_._724.
- Phosphoenolpyruvate [cytosol] + TRHL [extracellular] <-> Pyruvate [cytosol] + Trehalose 6-phosphate [cytosol]. trehalose transport via PEP:Pyr PTS, encoded by 1302250_._4_._peg_._724.
- H2O [cytosol] + ATP [cytosol] + Cd2+ [cytosol] -> ADP [cytosol] + Phosphate [cytosol] + H+ [cytosol] + Cd2+ [extracellular]. Cadmium-translocating P-type ATPase (EC 3.6.3.3, 3.6.3.46, 3.A.3.-.-), encoded by 1302250_._4_._peg_._856 or 1302250_._4_._peg_._864 or 1302250_._4_._peg_._867.
- H2O [cytosol] -> H2O [extracellular]. H2Ot5, no gene assigned.
- NADH [cytosol] + NADP [cytosol] + 2 H+ [extracellular] <-> NAD [cytosol] + NADPH [cytosol] + 2 H+ [cytosol]. NAD(P) transhydrogenase (EC 1.6.1.1), encoded by (1302250_._4_._peg_._244 or 1302250_._4_._peg_._245) and 1302250_._4_._peg_._246.
- H+ [extracellular] + L-Arabinose [extracellular] <-> H+ [cytosol] + L-Arabinose [cytosol]. L-arabinose transport via proton symport, encoded by 1302250_._4_._peg_._2454.
- H2O [cytosol] + ATP [cytosol] + Cys-Gly [extracellular] -> ADP [cytosol] + Phosphate [cytosol] + H+ [cytosol] + Cys-Gly [cytosol]. oligopeptide-transporting ATPase (EC 3.6.3.23, 3.A.1.5.-), encoded by 1302250_._4_._peg_._174 or 1302250_._4_._peg_._172 or 1302250_._4_._peg_._173 or (1302250_._4_._peg_._1345 or 1302250_._4_._peg_._170 or 1302250_._4_._peg_._1897 or 1302250_._4_._peg_._2312 or 1302250_._4_._peg_._30).
- H+ [extracellular] + GLCN [extracellular] <-> H+ [cytosol] + GLCN [cytosol]. D-gluconate transport via proton symport, reversible, encoded by 1302250_._4_._peg_._2189 or 1302250_._4_._peg_._596.
- NH3 [extracellular] <-> NH3 [cytosol]. Ammonia transport via diffusion, encoded by 1302250_._4_._peg_._2075.
- L-Arginine [extracellular] + Ornithine [cytosol] <-> L-Arginine [cytosol] + Ornithine [extracellular]. arginine/ornithine antiporter, encoded by 1302250_._4_._peg_._1450 or 1302250_._4_._peg_._688.
- H2O [cytosol] + ATP [cytosol] + Ni2+ [extracellular] -> ADP [cytosol] + Phosphate [cytosol] + H+ [cytosol] + Ni2+ [cytosol]. nickel transport via ABC system (EC 3.6.3.24, 7.2.2.i), encoded by 1302250_._4_._peg_._722.
- H2O [cytosol] + ATP [cytosol] + Fe2+ [extracellular] -> ADP [cytosol] + Phosphate [cytosol] + H+ [cytosol] + Fe2+ [cytosol]. iron (II) transport via ABC system, encoded by 1302250_._4_._peg_._1745.
- H2O [cytosol] + ATP [cytosol] + Gly-Met [extracellular] -> ADP [cytosol] + Phosphate [cytosol] + H+ [cytosol] + Gly-Met [cytosol]. oligopeptide-transporting ATPase (EC 3.6.3.23, 3.A.1.5.-), encoded by 1302250_._4_._peg_._174 or 1302250_._4_._peg_._172 or 1302250_._4_._peg_._173 or (1302250_._4_._peg_._1345 or 1302250_._4_._peg_._170 or 1302250_._4_._peg_._1897 or 1302250_._4_._peg_._2312 or 1302250_._4_._peg_._30).
- H2O [cytosol] + ATP [cytosol] + Phosphate [extracellular] <-> ADP [cytosol] + 2 Phosphate [cytosol] + H+ [cytosol]. phosphate-transporting ATPase (EC 3.6.3.27, 3.A.1.7.-, 7.3.2.1), encoded by (1302250_._4_._peg_._2365 or 1302250_._4_._peg_._2366 or 1302250_._4_._peg_._955 or 1302250_._4_._peg_._956) and (1302250_._4_._peg_._2367 or 1302250_._4_._peg_._954) and (1302250_._4_._peg_._2368 or 1302250_._4_._peg_._953) and (1302250_._4_._peg_._2369 or 1302250_._4_._peg_._952).
- H2O [cytosol] + ATP [cytosol] + L-Methionine [extracellular] -> ADP [cytosol] + Phosphate [cytosol] + L-Methionine [cytosol] + H+ [cytosol]. nonpolar-amino-acid-transporting ATPase (EC 3.6.3.22), encoded by (1302250_._4_._peg_._1074 or 1302250_._4_._peg_._775 or 1302250_._4_._peg_._798) and (1302250_._4_._peg_._1075 or 1302250_._4_._peg_._773 or 1302250_._4_._peg_._797).
- 0.5 O2 [cytosol] + 2.5 H+ [cytosol] + Ubiquinol-8 [cytosol] -> H2O [cytosol] + 2.5 H+ [extracellular] + Ubiquinone-8 [cytosol]. cytochrome oxidase bo3 (ubiquinol-8: 2.5 protons), encoded by 1302250_._4_._peg_._344 and 1302250_._4_._peg_._345.
- H2O [cytosol] + ATP [cytosol] + Choline sulfate [extracellular] -> ADP [cytosol] + Phosphate [cytosol] + H+ [cytosol] + Choline sulfate [cytosol]. Choline ABC transport, encoded by 1302250_._4_._peg_._2291.
- H2O [cytosol] + ATP [cytosol] + Zn2+ [extracellular] -> ADP [cytosol] + Phosphate [cytosol] + Zn2+ [cytosol] + H+ [cytosol]. zinc transport via ABC system (EC 3.A.1.15.-, 7.2.2.s), encoded by 1302250_._4_._peg_._2342.
- H2O [cytosol] + ATP [cytosol] + Choline [extracellular] -> ADP [cytosol] + Phosphate [cytosol] + H+ [cytosol] + Choline [cytosol]. choline transport via ABC system, encoded by 1302250_._4_._peg_._2291.
- H2O [cytosol] + ATP [cytosol] + ala-L-asp-L [extracellular] -> ADP [cytosol] + Phosphate [cytosol] + H+ [cytosol] + ala-L-asp-L [cytosol]. oligopeptide-transporting ATPase (EC 3.6.3.23, 3.A.1.5.-), encoded by 1302250_._4_._peg_._174 or 1302250_._4_._peg_._172 or 1302250_._4_._peg_._173 or (1302250_._4_._peg_._1345 or 1302250_._4_._peg_._170 or 1302250_._4_._peg_._1897 or 1302250_._4_._peg_._2312 or 1302250_._4_._peg_._30).
- H2O [cytosol] + ATP [cytosol] + Gly-Phe [extracellular] -> ADP [cytosol] + Phosphate [cytosol] + H+ [cytosol] + Gly-Phe [cytosol]. Gly-Phe ABC transporters (EC 3.A.1.5.-), encoded by 1302250_._4_._peg_._174 or 1302250_._4_._peg_._172 or 1302250_._4_._peg_._173 or (1302250_._4_._peg_._1345 or 1302250_._4_._peg_._170 or 1302250_._4_._peg_._1897 or 1302250_._4_._peg_._2312 or 1302250_._4_._peg_._30).
- H+ [extracellular] + D-Serine [extracellular] <-> H+ [cytosol] + D-Serine [cytosol]. D-serine transport via proton symport (EC 2.A.3.1.-), encoded by 1302250_._4_._peg_._208 or 1302250_._4_._peg_._2259 or 1302250_._4_._peg_._385 or 1302250_._4_._peg_._818.
- L-Serine [extracellular] + H+ [extracellular] <-> L-Serine [cytosol] + H+ [cytosol]. SERt2 (EC 2.A.42.-.-), encoded by 1302250_._4_._peg_._208 or 1302250_._4_._peg_._2259 or 1302250_._4_._peg_._385 or 1302250_._4_._peg_._818.
- H+ [extracellular] + Xylose [extracellular] <-> H+ [cytosol] + Xylose [cytosol]. D-xylose transport in via proton symport, encoded by 1302250_._4_._peg_._2454 or 1302250_._4_._peg_._2305 or 1302250_._4_._peg_._2289.
- H2O [cytosol] + ATP [cytosol] + D-Methionine [extracellular] -> ADP [cytosol] + Phosphate [cytosol] + H+ [cytosol] + D-Methionine [cytosol]. D-methionine transport via ABC system (EC 7.4.2.j), encoded by (1302250_._4_._peg_._1074 or 1302250_._4_._peg_._775 or 1302250_._4_._peg_._798) and (1302250_._4_._peg_._1075 or 1302250_._4_._peg_._773 or 1302250_._4_._peg_._797).
- L-Aspartate [extracellular] + H+ [extracellular] <-> L-Aspartate [cytosol] + H+ [cytosol]. Aspartate-H+ symport, encoded by 1302250_._4_._peg_._1576.
- H2O [cytosol] + ATP [cytosol] + Butyro-betaine [extracellular] -> ADP [cytosol] + Phosphate [cytosol] + H+ [cytosol] + Butyro-betaine [cytosol]. Butyro-betaine ABC transport, encoded by 1302250_._4_._peg_._872 and 1302250_._4_._peg_._872 and 1302250_._4_._peg_._873.
- H2O [cytosol] + ATP [cytosol] + Gly-Cys [extracellular] -> ADP [cytosol] + Phosphate [cytosol] + H+ [cytosol] + Gly-Cys [cytosol]. Gly-Cys ABC transporters (EC 3.A.1.5.-), encoded by 1302250_._4_._peg_._174 or 1302250_._4_._peg_._172 or 1302250_._4_._peg_._173 or (1302250_._4_._peg_._1345 or 1302250_._4_._peg_._170 or 1302250_._4_._peg_._1897 or 1302250_._4_._peg_._2312 or 1302250_._4_._peg_._30).
- H+ [extracellular] + XAN [extracellular] <-> H+ [cytosol] + XAN [cytosol]. Xanthine ion-coupled transport (EC 2.A.40.-.-), encoded by 1302250_._4_._peg_._2391 or 1302250_._4_._peg_._806.
- H2O [cytosol] + ATP [cytosol] + Gly-Gln [extracellular] -> ADP [cytosol] + Phosphate [cytosol] + H+ [cytosol] + Gly-Gln [cytosol]. oligopeptide-transporting ATPase (EC 3.6.3.23, 3.A.1.5.-), encoded by 1302250_._4_._peg_._174 or 1302250_._4_._peg_._172 or 1302250_._4_._peg_._173 or (1302250_._4_._peg_._1345 or 1302250_._4_._peg_._170 or 1302250_._4_._peg_._1897 or 1302250_._4_._peg_._2312 or 1302250_._4_._peg_._30).
- H+ [extracellular] + Allantoin [extracellular] <-> H+ [cytosol] + Allantoin [cytosol]. allantoin transport in via proton symport, encoded by 1302250_._4_._peg_._263 or 1302250_._4_._peg_._380 or 1302250_._4_._peg_._659.
- H+ [extracellular] + Riboflavin [extracellular] <-> H+ [cytosol] + Riboflavin [cytosol]. riboflavin transport in via proton symport, encoded by 1302250_._4_._peg_._1981.
- H+ [extracellular] + D-Alanine [extracellular] <-> H+ [cytosol] + D-Alanine [cytosol]. D-alanine transport via proton symport (EC 2.A.3.1.-), encoded by (1302250_._4_._peg_._208 or 1302250_._4_._peg_._2259 or 1302250_._4_._peg_._385 or 1302250_._4_._peg_._818) or (1302250_._4_._peg_._208 or 1302250_._4_._peg_._2259 or 1302250_._4_._peg_._385 or 1302250_._4_._peg_._818).
- H+ [extracellular] + Galactose [extracellular] <-> H+ [cytosol] + Galactose [cytosol]. D-galactose transport in via proton symport, encoded by 1302250_._4_._peg_._2454.
- 2-Oxoglutarate [cytosol] + L-Malate [extracellular] <-> 2-Oxoglutarate [extracellular] + L-Malate [cytosol]. a-ketoglutarate/malate translocator, extracellular, encoded by 1302250_._4_._peg_._830.
- H+ [extracellular] + Cytosine [extracellular] <-> H+ [cytosol] + Cytosine [cytosol]. cytosine transport in via proton symport, encoded by 1302250_._4_._peg_._263 or 1302250_._4_._peg_._380 or 1302250_._4_._peg_._659.
- H+ [extracellular] + Thiamin [extracellular] <-> H+ [cytosol] + Thiamin [cytosol]. Thiamine transporter, encoded by 1302250_._4_._peg_._263 or 1302250_._4_._peg_._380 or 1302250_._4_._peg_._659.
- L-Lysine [extracellular] + H+ [extracellular] <-> L-Lysine [cytosol] + H+ [cytosol]. L-lysine reversible transport via proton symport, encoded by 1302250_._4_._peg_._276.
- H2O [cytosol] + ATP [cytosol] + BET [extracellular] -> ADP [cytosol] + Phosphate [cytosol] + H+ [cytosol] + BET [cytosol]. Glycine betaine transport via ABC system (EC 3.A.1.12.-), encoded by (1302250_._4_._peg_._872 and 1302250_._4_._peg_._872 and 1302250_._4_._peg_._873) or 1302250_._4_._peg_._873.
- H2O [cytosol] + ATP [cytosol] + Gly-Tyr [extracellular] -> ADP [cytosol] + Phosphate [cytosol] + H+ [cytosol] + Gly-Tyr [cytosol]. Gly-Try ABC transporters (EC 3.A.1.5.-), encoded by 1302250_._4_._peg_._174 or 1302250_._4_._peg_._172 or 1302250_._4_._peg_._173 or (1302250_._4_._peg_._1345 or 1302250_._4_._peg_._170 or 1302250_._4_._peg_._1897 or 1302250_._4_._peg_._2312 or 1302250_._4_._peg_._30).
- H2O [cytosol] + ATP [cytosol] + fe3 [extracellular] -> ADP [cytosol] + Phosphate [cytosol] + H+ [cytosol] + fe3 [cytosol]. ATP phosphohydrolase (ferric-ion-transporting) (EC 3.6.3.30, 7.2.2.e), no gene assigned.
- H+ [cytosol] + Na+ [extracellular] <-> H+ [extracellular] + Na+ [cytosol]. Proton sodium antiport, encoded by (1302250_._4_._peg_._158 or 1302250_._4_._peg_._2360) or (1302250_._4_._peg_._1281 or 1302250_._4_._peg_._177 or 1302250_._4_._peg_._997) or (1302250_._4_._peg_._1281 or 1302250_._4_._peg_._177 or 1302250_._4_._peg_._997).
- Mn2+ [extracellular] + H+ [extracellular] -> Mn2+ [cytosol] + H+ [cytosol]. manganese transport in via proton symport (EC 2.A.55.-.-), encoded by 1302250_._4_._peg_._1969 or 1302250_._4_._peg_._858 or 1302250_._4_._peg_._871.
- Co2+ [cytosol] <-> Co2+ [extracellular]. cobalt transport in/out via permease (no H+), encoded by 1302250_._4_._peg_._1785.
- H2O [cytosol] + ATP [cytosol] + ARSENOBETAINE [extracellular] -> ADP [cytosol] + Phosphate [cytosol] + H+ [cytosol] + ARSENOBETAINE [cytosol]. arsenobetaine transport in via ABC system, encoded by 1302250_._4_._peg_._872 and 1302250_._4_._peg_._872 and 1302250_._4_._peg_._873.
- H2O [cytosol] + ATP [cytosol] + L-Methionine S-oxide [extracellular] -> ADP [cytosol] + Phosphate [cytosol] + H+ [cytosol] + L-Methionine S-oxide [cytosol]. L-methionine S-oxide transport via ABC system, encoded by (1302250_._4_._peg_._1074 or 1302250_._4_._peg_._775 or 1302250_._4_._peg_._798) and (1302250_._4_._peg_._1075 or 1302250_._4_._peg_._773 or 1302250_._4_._peg_._797).
- H2O [cytosol] + ATP [cytosol] + Hg2+ [cytosol] -> ADP [cytosol] + Phosphate [cytosol] + H+ [cytosol] + Hg2+ [extracellular]. Mercury (Hg+2) ABC transporter, encoded by 1302250_._4_._peg_._856 or 1302250_._4_._peg_._864 or 1302250_._4_._peg_._867.
- H2O [cytosol] + ATP [cytosol] + Ala-Leu [extracellular] -> ADP [cytosol] + Phosphate [cytosol] + H+ [cytosol] + Ala-Leu [cytosol]. oligopeptide-transporting ATPase (EC 3.6.3.23, 3.A.1.5.-), encoded by 1302250_._4_._peg_._174 or 1302250_._4_._peg_._172 or 1302250_._4_._peg_._173 or (1302250_._4_._peg_._1345 or 1302250_._4_._peg_._170 or 1302250_._4_._peg_._1897 or 1302250_._4_._peg_._2312 or 1302250_._4_._peg_._30).
- H2O [cytosol] + ATP [cytosol] + gly-asp-L [extracellular] -> ADP [cytosol] + Phosphate [cytosol] + H+ [cytosol] + gly-asp-L [cytosol]. oligopeptide-transporting ATPase (EC 3.6.3.23), encoded by 1302250_._4_._peg_._174 or 1302250_._4_._peg_._172 or 1302250_._4_._peg_._173 or (1302250_._4_._peg_._1345 or 1302250_._4_._peg_._170 or 1302250_._4_._peg_._1897 or 1302250_._4_._peg_._2312 or 1302250_._4_._peg_._30).
- 0.5 O2 [cytosol] + 2 H+ [cytosol] + Menaquinol 8 [cytosol] -> H2O [cytosol] + 2 H+ [extracellular] + Menaquinone 8 [cytosol]. cytochrome oxidase bd (menaquinol-8: 2 protons), encoded by 1302250_._4_._peg_._344 or 1302250_._4_._peg_._345.
- L-Glutamate [extracellular] + H+ [extracellular] <-> L-Glutamate [cytosol] + H+ [cytosol]. GLUt2, encoded by 1302250_._4_._peg_._1576.
- H+ [extracellular] + HYXN [extracellular] <-> H+ [cytosol] + HYXN [cytosol]. Hypoxanthine ion-coupled transport, encoded by 1302250_._4_._peg_._1698.
- H2O [cytosol] + ATP [cytosol] + crotonobetaine [extracellular] -> ADP [cytosol] + Phosphate [cytosol] + H+ [cytosol] + crotonobetaine [cytosol]. Crotono-betaine ABC transport, encoded by 1302250_._4_._peg_._872 and 1302250_._4_._peg_._872 and 1302250_._4_._peg_._873.
- H2O [cytosol] + ATP [cytosol] + gly-pro-L [extracellular] -> ADP [cytosol] + Phosphate [cytosol] + H+ [cytosol] + gly-pro-L [cytosol]. Dipeptide transport via ABC system (gly-pro-L) (EC 3.A.1.5.-), encoded by 1302250_._4_._peg_._174 or 1302250_._4_._peg_._172 or 1302250_._4_._peg_._173 or (1302250_._4_._peg_._1345 or 1302250_._4_._peg_._170 or 1302250_._4_._peg_._1897 or 1302250_._4_._peg_._2312 or 1302250_._4_._peg_._30).
- H2O [cytosol] + ATP [cytosol] + Gly-Leu [extracellular] -> ADP [cytosol] + Phosphate [cytosol] + H+ [cytosol] + Gly-Leu [cytosol]. Gly-Leu ABC transporters (EC 3.A.1.5.-), encoded by 1302250_._4_._peg_._174 or 1302250_._4_._peg_._172 or 1302250_._4_._peg_._173 or (1302250_._4_._peg_._1345 or 1302250_._4_._peg_._170 or 1302250_._4_._peg_._1897 or 1302250_._4_._peg_._2312 or 1302250_._4_._peg_._30).
- H2O [cytosol] + ATP [cytosol] + BIOT [extracellular] -> ADP [cytosol] + Phosphate [cytosol] + H+ [cytosol] + BIOT [cytosol]. Biotin ABC transporter, encoded by 1302250_._4_._peg_._1402.
- O2 [extracellular] <-> O2 [cytosol]. O2 transport via diffusion, no gene assigned.
- H2O [cytosol] + ATP [cytosol] + gly-glu-L [extracellular] -> ADP [cytosol] + Phosphate [cytosol] + H+ [cytosol] + gly-glu-L [cytosol]. Dipeptide transport via ABC system (gly-glu), encoded by 1302250_._4_._peg_._174 or 1302250_._4_._peg_._172 or 1302250_._4_._peg_._173 or (1302250_._4_._peg_._1345 or 1302250_._4_._peg_._170 or 1302250_._4_._peg_._1897 or 1302250_._4_._peg_._2312 or 1302250_._4_._peg_._30).
- H2O [cytosol] + ATP [cytosol] + Ala-Gln [extracellular] -> ADP [cytosol] + Phosphate [cytosol] + H+ [cytosol] + Ala-Gln [cytosol]. oligopeptide-transporting ATPase (EC 3.6.3.23, 3.A.1.5.-), encoded by 1302250_._4_._peg_._174 or 1302250_._4_._peg_._172 or 1302250_._4_._peg_._173 or (1302250_._4_._peg_._1345 or 1302250_._4_._peg_._170 or 1302250_._4_._peg_._1897 or 1302250_._4_._peg_._2312 or 1302250_._4_._peg_._30).
- H+ [extracellular] + Uracil [extracellular] <-> H+ [cytosol] + Uracil [cytosol]. Uracil permease (EC 2.A.40.-.-), encoded by 1302250_._4_._peg_._263 or 1302250_._4_._peg_._380 or 1302250_._4_._peg_._659.
- H2O [cytosol] + ATP [cytosol] + L-Glutamine [extracellular] -> ADP [cytosol] + Phosphate [cytosol] + L-Glutamine [cytosol] + H+ [cytosol]. ATP phosphohydrolase (polar-amino-acid-importing) (EC 3.6.3.21, 7.4.2.1), encoded by 1302250_._4_._peg_._165.
- H2O [cytosol] + ATP [cytosol] + met-L-ala-L [extracellular] -> ADP [cytosol] + Phosphate [cytosol] + H+ [cytosol] + met-L-ala-L [cytosol]. Dipeptide transport via ABC system (met-ala) (EC 3.A.1.5.-), encoded by 1302250_._4_._peg_._174 or 1302250_._4_._peg_._172 or 1302250_._4_._peg_._173 or (1302250_._4_._peg_._1345 or 1302250_._4_._peg_._170 or 1302250_._4_._peg_._1897 or 1302250_._4_._peg_._2312 or 1302250_._4_._peg_._30).
- H2O [cytosol] + ATP [cytosol] + gly-asn-L [extracellular] -> ADP [cytosol] + Phosphate [cytosol] + H+ [cytosol] + gly-asn-L [cytosol]. Dipeptide transport via ABC system (gly-asn) (EC 3.A.1.5.-), encoded by 1302250_._4_._peg_._174 or 1302250_._4_._peg_._172 or 1302250_._4_._peg_._173 or (1302250_._4_._peg_._1345 or 1302250_._4_._peg_._170 or 1302250_._4_._peg_._1897 or 1302250_._4_._peg_._2312 or 1302250_._4_._peg_._30).
- K+ [extracellular] <-> K+ [cytosol]. Potassium uptake (EC 1.A.1.-.-), encoded by 1302250_._4_._peg_._2241.
- H2O [cytosol] + ATP [cytosol] + Ala-His [extracellular] -> ADP [cytosol] + Phosphate [cytosol] + H+ [cytosol] + Ala-His [cytosol]. oligopeptide-transporting ATPase (EC 3.6.3.23, 3.A.1.5.-), encoded by 1302250_._4_._peg_._174 or 1302250_._4_._peg_._172 or 1302250_._4_._peg_._173 or (1302250_._4_._peg_._1345 or 1302250_._4_._peg_._170 or 1302250_._4_._peg_._1897 or 1302250_._4_._peg_._2312 or 1302250_._4_._peg_._30).
- H2O [cytosol] + ATP [cytosol] + Thiamin [extracellular] -> ADP [cytosol] + Phosphate [cytosol] + H+ [cytosol] + Thiamin [cytosol]. thiamine transport via ABC system (EC 7.6.2.p), encoded by 1302250_._4_._peg_._125 and 1302250_._4_._peg_._126.
- CO2 [extracellular] <-> CO2 [cytosol]. CO2 transporter via diffusion, no gene assigned.
- H+ [extracellular] + Folate [extracellular] -> H+ [cytosol] + Folate [cytosol]. folate transport via proton simport, no gene assigned.
- Sulfate [extracellular] + H+ [extracellular] -> Sulfate [cytosol] + H+ [cytosol]. sulfate transport in via proton symport (EC 2.A.53.-.-), no gene assigned.
- H+ [extracellular] + L-Isoleucine [extracellular] -> H+ [cytosol] + L-Isoleucine [cytosol]. Branched chain amino acid:H+ symporter (Isoleucine), no gene assigned.
- Ca2+ [extracellular] + H+ [cytosol] -> Ca2+ [cytosol] + H+ [extracellular]. calcium transport in/out via proton antiporter (EC 2.A.19.-.-), no gene assigned.
- NAD [cytosol] + 2.8 H+ [extracellular] + 2-Demethylmenaquinol 8 [cytosol] -> NADH [cytosol] + 3.8 H+ [cytosol] + 2-Demethylmenaquinone 8 [cytosol]. NADH dehydrogenase (demethylmenaquinone-8 & 2.8 protons) (EC 1.6.5.3), no gene assigned.
- PAN [extracellular] + Na+ [extracellular] -> PAN [cytosol] + Na+ [cytosol]. Pantothenate sodium symporter, no gene assigned.
- H+ [extracellular] + L-Valine [extracellular] -> H+ [cytosol] + L-Valine [cytosol]. L-valine transport in via proton symport, no gene assigned.
- Menaquinone 7 [extracellular] -> Menaquinone 7 [cytosol]. Menaquinone transport, no gene assigned.
- Cl- [extracellular] -> Cl- [cytosol]. chlorideion transport out via diffusion, no gene assigned.
- H2O [cytosol] + ATP [cytosol] + Spermidine [extracellular] -> ADP [cytosol] + Phosphate [cytosol] + H+ [cytosol] + Spermidine [cytosol]. spermidine transport via ABC system (EC 3.6.3.31), no gene assigned.
- L-Tryptophan [extracellular] + H+ [extracellular] -> L-Tryptophan [cytosol] + H+ [cytosol]. L-tryptophan transport in via proton symport (EC 2.A.3.1.-), no gene assigned.
- Nicotinamide ribonucleotide [extracellular] -> Nicotinamide ribonucleotide [cytosol]. NMN permease, no gene assigned.
- H2O [cytosol] + ATP [cytosol] + Heme [extracellular] -> ADP [cytosol] + Phosphate [cytosol] + Heme [cytosol] + H+ [cytosol]. Heme transport via ABC system, no gene assigned.
- H+ [extracellular] + ocdca [extracellular] -> H+ [cytosol] + ocdca [cytosol]. Octadecanoate transport via proton symport, no gene assigned.
- H2O [cytosol] + ATP [cytosol] + Cobinamide [extracellular] -> ADP [cytosol] + Phosphate [cytosol] + H+ [cytosol] + Cobinamide [cytosol]. Cobinamide transport via ABC system (EC 7.6.2.g), no gene assigned.
- CoA [extracellular] -> CoA [cytosol]. CoA transporter, no gene assigned.
- H2O [cytosol] + ATP [cytosol] + Cu2+ [extracellular] -> ADP [cytosol] + Phosphate [cytosol] + Cu2+ [cytosol] + H+ [cytosol]. Copper transport via ABC system, encoded by 1302250_._4_._peg_._856 or 1302250_._4_._peg_._864 or 1302250_._4_._peg_._867.
- H2O [cytosol] + ATP [cytosol] + Cu2+ [cytosol] -> ADP [cytosol] + Phosphate [cytosol] + Cu2+ [extracellular] + H+ [cytosol]. Copper-transporting ATPase (EC 3.6.3.-, 3.6.3.4, 3.A.3.-.-), encoded by 1302250_._4_._peg_._856 or 1302250_._4_._peg_._864 or 1302250_._4_._peg_._867.
- H2O [cytosol] + ATP [cytosol] + Mg [extracellular] -> ADP [cytosol] + Phosphate [cytosol] + H+ [cytosol] + Mg [cytosol]. Mg2+-importing ATPase (EC 3.6.3.2, 7.2.2.m), no gene assigned.
- Mg [cytosol] <-> Mg [extracellular]. magnesium transport in/out via permease (no H+) (EC 1.A.35.-.-), encoded by 1302250_._4_._peg_._1785.

Genes: 1302250_._4_._peg_._344, 1302250_._4_._peg_._1074, 1302250_._4_._peg_._775, 1302250_._4_._peg_._798, 1302250_._4_._peg_._1075, 1302250_._4_._peg_._773, 1302250_._4_._peg_._797, 1302250_._4_._peg_._856, 1302250_._4_._peg_._864, 1302250_._4_._peg_._867, 1302250_._4_._peg_._208, 1302250_._4_._peg_._2259, 1302250_._4_._peg_._385, 1302250_._4_._peg_._818, 1302250_._4_._peg_._174, 1302250_._4_._peg_._172, 1302250_._4_._peg_._173, 1302250_._4_._peg_._1345, 1302250_._4_._peg_._170, 1302250_._4_._peg_._1897, 1302250_._4_._peg_._2312, 1302250_._4_._peg_._30, 1302250_._4_._peg_._724, 1302250_._4_._peg_._244, 1302250_._4_._peg_._245, 1302250_._4_._peg_._246, 1302250_._4_._peg_._2454, 1302250_._4_._peg_._2189, 1302250_._4_._peg_._596, 1302250_._4_._peg_._2075, 1302250_._4_._peg_._1450, 1302250_._4_._peg_._688, 1302250_._4_._peg_._722, 1302250_._4_._peg_._1745, 1302250_._4_._peg_._2365, 1302250_._4_._peg_._2366, 1302250_._4_._peg_._955, 1302250_._4_._peg_._956, 1302250_._4_._peg_._2367, 1302250_._4_._peg_._954, 1302250_._4_._peg_._2368, 1302250_._4_._peg_._953, 1302250_._4_._peg_._2369, 1302250_._4_._peg_._952, 1302250_._4_._peg_._345, 1302250_._4_._peg_._2291, 1302250_._4_._peg_._2342, 1302250_._4_._peg_._2305, 1302250_._4_._peg_._2289, 1302250_._4_._peg_._1576, 1302250_._4_._peg_._872, 1302250_._4_._peg_._873, 1302250_._4_._peg_._2391, 1302250_._4_._peg_._806, 1302250_._4_._peg_._263, 1302250_._4_._peg_._380, 1302250_._4_._peg_._659, 1302250_._4_._peg_._1981, 1302250_._4_._peg_._830, 1302250_._4_._peg_._892, 1302250_._4_._peg_._276, 1302250_._4_._peg_._158, 1302250_._4_._peg_._2360, 1302250_._4_._peg_._1281, 1302250_._4_._peg_._177, 1302250_._4_._peg_._997, 1302250_._4_._peg_._1969, 1302250_._4_._peg_._858, 1302250_._4_._peg_._871, 1302250_._4_._peg_._1785, 1302250_._4_._peg_._1698, 1302250_._4_._peg_._1402, 1302250_._4_._peg_._165, 1302250_._4_._peg_._2241, 1302250_._4_._peg_._125, 1302250_._4_._peg_._126

Subsystem: Transport